One subsystem of AGORA2 Acinetobacter baumannii ABNIH18, a genome-scale metabolic model of Acinetobacter baumannii ABNIH18, version 2.01: 3 reactions and 2 genes.

1. Dimethylallyltranstransferase, EC 2.5.1.1
   Dimethylallyl diphosphate + Isopentenyl diphosphate → Geranyl diphosphate + Diphosphate  (cytosol)
   Genes: ABNIH18_RS23000 and unknown genes

2. Geranyltranstransferase, EC 2.5.1.10
   Geranyl diphosphate + Isopentenyl diphosphate → Farnesyl diphosphate + Diphosphate  (cytosol)
   Genes: unknown gene and ABNIH18_RS23000 and unknown genes

3. Farnesyltranstransferase (Trans, Trans, Cis-Geranylgeranyl Diphosphate-Generating), EC 2.5.1.-
   Farnesyl diphosphate + Isopentenyl diphosphate → Diphosphate + trans,trans,cis-Geranylgeranyl diphosphate  (cytosol)
   Genes: ABNIH18_RS29225

Genes: ABNIH18_RS23000, ABNIH18_RS29225

Subsystem: Cholesterol metabolism